Lysine biosynthesis in Lentilactobacillus parabuchneri
Subsystem of Lactobacillus parabuchneri strain FAM23279 (Tjmoutinho/Lactobacillus), a genome-scale metabolic model of Lentilactobacillus parabuchneri. It holds 7 reactions and 4 genes.
The model file names no subsystems; reactions are grouped by the subsystem or pathway that their identifiers have in BiGG, VMH, KEGG or MetaCyc, so a group may be only a fragment of its pathway.

1. N6-Acetyl-LL-2,6-diaminoheptanedioate amidohydrolase (rxn01972_c), EC 3.5.1.47
   H2O + N-acetyl-LL-2,6-diaminopimelate <=> Acetate + LL-2,6-Diaminopimelate  (cytosol)
   Genes: 152331_._31_._peg_._1353

2. LL-2,6-Diaminoheptanedioate 2-epimerase (rxn01974_c), EC 5.1.1.7
   LL-2,6-Diaminopimelate <=> meso-2,6-Diaminopimelate  (cytosol)
   Genes: 152331_._31_._peg_._1348

3. meso-2,6-diaminoheptanedioate carboxy-lyase (L-lysine-forming) (rxn00313_c), EC 4.1.1.20
   H+ + meso-2,6-Diaminopimelate <=> CO2 + L-Lysine  (cytosol)
   Genes: 152331_._31_._peg_._1351

4. UDP-N-acetylmuramoyl-L-alanyl-D-glutamate:(L)-meso-2,6-diaminoheptanedioate gamma-ligase (ADP-forming) (rxn02011_c), EC 6.3.2.13
   ATP + meso-2,6-Diaminopimelate + UDP-N-acetylmuramoyl-L-alanyl-D-glutamate => ADP + Phosphate + H+ + UDP-N-acetylmuramoyl-L-alanyl-D-gamma-glutamyl-meso-2-6-diaminopimelate  (cytosol)

5. UDP-N-acetylmuramoyl-L-alanyl-D-glutamyl-meso-2,6-diaminoheptanedioate:D-alanyl-D-alanine ligase(ADP-forming) (rxn03164_c), EC 6.3.2.10, 6.3.2.15
   ATP + Ala-Ala + UDP-N-acetylmuramoyl-L-alanyl-D-gamma-glutamyl-meso-2-6-diaminopimelate => ADP + Phosphate + H+ + UDP-N-acetylmuramoyl-L-alanyl-D-glutamyl-6-carboxy-L-lysyl-D-alanyl- D-alanine  (cytosol)

6. rxn03012 (rxn03012_c), EC 3.5.99.-
   L-2-Amino-6-oxopimelate => H2O + H+ + tetrahydrodipicolinate  (cytosol)

7. Acetyl-CoA:L-2,3,4,5-tetrahydrodipicolinate N2-acetyltransferase (rxn03030_c), EC 2.3.1.89
   H2O + Acetyl-CoA + tetrahydrodipicolinate <=> CoA + L-2-Acetamido-6-oxopimelate  (cytosol)
   Genes: 152331_._31_._peg_._1352